Pyruvate metabolism in Shouchella clausii KSM-K16
Subsystem of KBase model GCF_000009825.1, a genome-scale metabolic model of Shouchella clausii KSM-K16. It holds 5 reactions and 6 genes.
The model file names no subsystems; reactions are grouped by the subsystem or pathway that their identifiers have in BiGG, VMH, KEGG or MetaCyc, so a group may be only a fragment of its pathway.

reaction | equation | compartment | EC | gene rule | PMID
rxn01053_c0: (S)-lactaldehyde:NAD+ oxidoreductase | H2O + NAD + L-Lactaldehyde <=> NADH + 2 H+ + L-Lactate | cytosol | 1.2.1.-, 1.2.1.21, 1.2.1.22 | ABC_RS02055 | -
rxn00145_c0: (S)-Lactate:ferricytochrome-c 2-oxidoreductase | 2 Cytochrome c3+ + L-Lactate <=> Pyruvate + 2 H+ + 2 Cytochrome c2+ | cytosol | 1.1.2.3 | ABC_RS14985 | -
rxn00330_c0: acetyl-CoA:glyoxylate C-acetyltransferase (thioester-hydrolysing, carboxymethyl-forming) | H2O + Acetyl-CoA + Glyoxalate => CoA + H+ + L-Malate | cytosol | 2.3.3.9, 4.1.3.2 | ABC_RS11340 | -
rxn00161_c0: (S)-Malate:NADP+ oxidoreductase(oxaloacetate-decarboxylating) | NADP + L-Malate => NADPH + CO2 + Pyruvate | cytosol | 1.1.1.40 | ABC_RS14180 and ABC_RS04905 | -
rxn01834_c0: (R)-S-Lactoylglutathione methylglyoxal-lyase (isomerizing) | (R)-S-Lactoylglutathione <=> GSH + 2-Oxopropanal | cytosol | 4.4.1.5 | ABC_RS04420 | -

Genes: ABC_RS14985, ABC_RS02055, ABC_RS14180, ABC_RS04905, ABC_RS11340, ABC_RS04420